# Cobalamin transport and metabolism - Neorhizobium galegae bv. orientalis HAMBI 540
KEGG pathway ngg04980
Organism: Neorhizobium galegae bv. orientalis HAMBI 540 (Prokaryotes > Bacteria > Alphaproteobacteria > Neorhizobium)
Derived from the reference map by orthology, which does not show that the pathway is active here.
Class: Organismal Systems > Digestive system

[Interactions and regulation (reference wiring, genes placed by orthology)]
  Key: -> activation, -| inhibition, => induced expression, =| repressed expression, --- binding, -+- dissociation, ..> indirect effect, -/- lost interaction, ... state change.
  RG540_CH35840 [MMAB] -> Cob(II)alamin (binding/association)
  Cobamide coenzyme -> RG540_CH41570 [MUT]

[Genes]
  RG540_CH35840: ATP:cob(I)alamin adenosyltransferase [K00798; EC 2.5.1.17]
  RG540_CH41570: Methylmalonyl-CoA mutase [K01847; EC 5.4.99.2]
  RG540_CH20290: Cobalamin-dependent methionine synthase I [K00548; EC 2.1.1.13]
  RG540_CH20400: Methyltetrahydrofolate:corrinoid/iron-sulfur protein methyltransferase [K00548; EC 2.1.1.13]
  RG540_CH22330: Methionine synthase [K00548; EC 2.1.1.13]
